GCA_006742065.1 (dienerlab/2026_strain_course): reductive monocarboxylic acid cycle
Organism: an organism or community that the file does not name
5 reactions and 4 genes.

1. propanoyl-CoA:formate C-propanoyltransferase, EC 2.3.1.-, 2.3.1.54
   CoA + 2-Oxobutyrate → Formate + Propionyl-CoA  (cytosol)
   Genes: AP019716_1_2600 or AP019717_1_490

2. Acetyl-CoA:formate C-acetyltransferase, EC 2.3.1.54
   Pyruvate + CoA → Acetyl-CoA + Formate  (cytosol)
   Genes: AP019716_1_2600 or AP019717_1_441 or AP019717_1_470 or AP019717_1_490

3. pyruvate ferredoxin oxidoreductase, EC 1.2.7.1
   H+ + CO2 + Acetyl-CoA + 2 Reducedferredoxin ⇌ Pyruvate + CoA + 2 Oxidizedferredoxin  (cytosol)

4. PDH2, EC 1.2.7.1
   2 H+ + Pyruvate + CoA + FMN → CO2 + Acetyl-CoA + FMNH2  (cytosol)

5. 2-oxobutanoate:ferredoxin 2-oxidoreductase (CoA-propionylating), EC 1.2.7.1
   CoA + 2-Oxobutyrate + 2 Oxidizedferredoxin → H+ + CO2 + Propionyl-CoA + 2 Reducedferredoxin  (cytosol)

Genes: AP019716_1_2600, AP019717_1_441, AP019717_1_470, AP019717_1_490